Xylene degradation in Sutterella wadsworthensis 2 (metagenomic species pangenome msp_0280)
Subsystem of Gut microbiome atlas model msp_0280, a genome-scale metabolic model of Sutterella wadsworthensis 2 (metagenomic species pangenome msp_0280). It holds 4 reactions.
The model file names no subsystems; reactions are grouped by the subsystem or pathway that their identifiers have in BiGG, VMH, KEGG or MetaCyc, so a group may be only a fragment of its pathway.

1. benzoate 1,2-dioxygenase (rxn03602), EC 1.14.12.-, 1.14.12.10
   NADH + O2 + H+ + Toluate → NAD + 4-Methylcyclohexa-3,5-diene-1,2-cis-diol-1-carboxylic acid  (cytosol)

2. rxn03603, EC 1.14.12.-
   NADPH + O2 + H+ + Toluate → NADP + 4-Methylcyclohexa-3,5-diene-1,2-cis-diol-1-carboxylic acid  (cytosol)

3. rxn03728, EC 1.14.12.-
   NADH + O2 + H+ + o-Toluate → NAD + 1,2-Dihydroxy-6-methylcyclohexa-3,5-dienecarboxylate  (cytosol)

4. benzoate 1,2-dioxygenase (rxn03936), EC 1.14.12.-, 1.14.12.10
   NADH + O2 + H+ + m-toluate → NAD + 1,2-Dihydroxy-3-methylcyclohexa-3,5-dienecarboxylate  (cytosol)